# Tyrosine metabolism - Escherichia coli O127:H6 E2348/69 (EPEC)
KEGG pathway ecg00350
Organism: Escherichia coli O127:H6 E2348/69 (EPEC) (Prokaryotes > Bacteria > Enterobacteria > Escherichia)
The steps and any description are KEGG's general ones. This genome's genes are matched to them by orthology.
Class: Metabolism > Amino acid metabolism

[Reactions]
L-Tyrosine <=> 3-(4-Hydroxyphenyl)pyruvate. L-Tyrosine + 2-Oxoglutarate <=> 3-(4-Hydroxyphenyl)pyruvate + L-Glutamate (R00734, EC 2.6.1.1, 2.6.1.57, 2.6.1.9). Catalysed by aspartate aminotransferase: aspC (E2348C_0921); histidinol-phosphate aminotransferase: hisC (E2348C_2162); aromatic-amino-acid transaminase: tyrB (E2348C_4369).
Succinate semialdehyde => Succinate. Succinate semialdehyde + NAD+ + H2O <=> Succinate + NADH + H+ (R00713, EC 1.2.1.16). Catalysed by succinate-semialdehyde dehydrogenase / glutarate-semialdehyde dehydrogenase: gabD (E2348C_2924).
Succinate semialdehyde => Succinate. Succinate semialdehyde + NADP+ + H2O <=> Succinate + NADPH + H+ (R00714, EC 1.2.1.16, 1.2.1.79). Catalysed by succinate-semialdehyde dehydrogenase / glutarate-semialdehyde dehydrogenase: gabD.
(R)-3-(4-Hydroxyphenyl)lactate <=> 3-(4-Hydroxyphenyl)pyruvate. (R)-3-(4-Hydroxyphenyl)lactate + NAD+ <=> 3-(4-Hydroxyphenyl)pyruvate + NADH + H+ (R03337, EC 1.1.1.237). Catalysed by hydroxycarboxylate dehydrogenase B: ybiC (E2348C_0753).
(R)-3-(4-Hydroxyphenyl)lactate <=> 3-(4-Hydroxyphenyl)pyruvate. (R)-3-(4-Hydroxyphenyl)lactate + NADP+ <=> 3-(4-Hydroxyphenyl)pyruvate + NADPH + H+ (R03339, EC 1.1.1.237). Catalysed by hydroxycarboxylate dehydrogenase B: ybiC.
3,4-Dihydroxyphenylethyleneglycol <=> 3,4-Dihydroxymandelaldehyde. 3,4-Dihydroxyphenylethyleneglycol + NAD+ <=> 3,4-Dihydroxymandelaldehyde + NADH + H+ (R04880, EC 1.1.1.1). Catalysed by S-(hydroxymethyl)glutathione dehydrogenase / alcohol dehydrogenase: frmA (E2348C_0303); acetaldehyde dehydrogenase / alcohol dehydrogenase: adhE (E2348C_1367); alcohol dehydrogenase, propanol-preferring: adhP (E2348C_1612); alcohol dehydrogenase: yiaY (E2348C_3839).
